Lactobacillus apinorum strain Fhon13 (Tjmoutinho/Lactobacillus): Pentose and glucuronate interconversions
Organism: Apilactobacillus apinorum
4 reactions and 5 genes.
The model file names no subsystems; reactions are grouped by the subsystem or pathway that their identifiers have in BiGG, VMH, KEGG or MetaCyc, so a group may be only a fragment of its pathway.

1. D-xylose aldose-ketose-isomerase, EC 5.3.1.5
   Xylose <=> D-Lyxulose  (cytosol)
   Genes: 1218495_._3_._peg_._118

2. UTP:alpha-D-glucose-1-phosphate uridylyltransferase, EC 2.7.7.9
   UTP + Glucose-1-phosphate <=> PPi + UDP-glucose  (cytosol)
   Genes: 1218495_._3_._peg_._380

3. L-Arabitol:NADP+ 1-oxidoreductase, EC 1.1.1.21
   NADP + L-Lyxitol <=> NADPH + H+ + L-Arabinose  (cytosol)
   Genes: 1218495_._3_._peg_._1120 or 1218495_._3_._peg_._159

4. L-xylulose 1-phosphate glycolaldehyde-lyase (glycerone-phosphate-forming), EC 4.1.2.19
   L-Xylulose 1-phosphate <=> Glycerone-phosphate + Glycolaldehyde  (cytosol)
   Genes: 1218495_._3_._peg_._167

Genes: 1218495_._3_._peg_._118, 1218495_._3_._peg_._380, 1218495_._3_._peg_._1120, 1218495_._3_._peg_._159, 1218495_._3_._peg_._167